Tryptophan metabolism in Fusobacterium periodonticum
Subsystem of 860.14 (emmamglass/ProbioticsAndWomensHealth), a genome-scale metabolic model of Fusobacterium periodonticum. It holds 5 reactions and 7 genes.
The model file names no subsystems; reactions are grouped by the subsystem or pathway that their identifiers have in BiGG, VMH, KEGG or MetaCyc, so a group may be only a fragment of its pathway.
The model names genes by KEGG entries, such as lagg:B0E33_10030. These are probably homologs, not this organism's own genes.

1. Indole Acetamide Hydrolase, EC 3.5.1.4
   Indole-3-acetamide + H2O → Indoleacetate + NH3  (cytosol)
   Genes: lagg:B0E33_10030 or lhg:JMUB5056_0026 or cad:Curi_c17470 or vei:Veis_0353

2. Indole-3-acetaldehyde:NAD+ oxidoreductase, EC 1.2.1.3
   Indoleacetaldehyde + H2O + NAD ⇌ NADH + 2 H+ + Indoleacetate  (cytosol)
   Genes: fpd:CTM68_06535

3. Acetyl-CoA:aralkylamine N-acetyltransferase, EC 2.3.1.87
   Serotonin + Acetyl-CoA → N-Acetylserotonin + CoA + H+  (cytosol)
   Genes: ssp:SSP2346

4. 5-Hydroxyindoleacetaldehyde:NAD+ oxidoreductase, EC 1.2.1.3
   5-Hydroxyindoleacetaldehyde + H2O + NAD ⇌ 5-Hydroxyindoleacetate + NADH + 2 H+  (cytosol)
   Genes: fpd:CTM68_06535

5. L-Tryptophan Indole-Lyase (Deaminating; Pyruvate-Forming), EC 4.1.99.1
   L-Tryptophan + H2O ⇌ indol + NH3 + Pyruvate  (cytosol)
   Genes: fpd:CTM68_07980

Genes: lagg:B0E33_10030, lhg:JMUB5056_0026, cad:Curi_c17470, vei:Veis_0353, ssp:SSP2346, fpd:CTM68_06535, fpd:CTM68_07980